A KEGG organism pathway
Organism: Rickettsia rickettsii Sheila Smith (Prokaryotes > Bacteria > Alphaproteobacteria > Rickettsia)
Genes are placed on KEGG's reference pathway by orthology. The organism may not use every step.

Reactions:
Propanoyl-CoA => (S)-Methylmalonyl-CoA. ATP + Propanoyl-CoA + HCO3- <=> ADP + Orthophosphate + (S)-Methylmalonyl-CoA (R01859, EC 6.4.1.3). Catalysed by propionyl-CoA carboxylase alpha subunit: A1G_05265; propionyl-CoA carboxylase beta subunit: A1G_05270.
Enzyme N6-(dihydrolipoyl)lysine => Enzyme N6-(lipoyl)lysine. Enzyme N6-(dihydrolipoyl)lysine + NAD+ <=> Enzyme N6-(lipoyl)lysine + NADH + H+ (R07618, EC 1.8.1.4). Catalysed by dihydrolipoyl dehydrogenase: A1G_04340, A1G_06780.
Succinate <=> Succinyl-CoA. ATP + Succinate + CoA <=> ADP + Orthophosphate + Succinyl-CoA (R00405, EC 6.2.1.5). Catalysed by succinyl-CoA synthetase alpha subunit: A1G_03360; succinyl-CoA synthetase beta subunit: sucC (A1G_03365).

The pathway described above: Propanoate metabolism - Rickettsia rickettsii Sheila Smith
KEGG pathway rri00640
Class: Metabolism > Carbohydrate metabolism
